AGORA2 Escherichia coli 2860650: Vitamin B2 metabolism
Organism: Escherichia coli 2860650
15 reactions and 19 genes.

1. 3,4-Dihydroxy-2-butanone-4-phosphate synthase, EC 4.1.99.12
   D-ribulose 5-phosphate(2-) -> 3,4-dihydroxy-2-butanone 4-phosphate + Formate + H+  (cytosol)
   Genes: 1116022.3.3745_6.peg

2. riboflavin synthase, EC 2.5.1.9
   4-(1-D-Ribitylamino)-5-aminouracil + 3,4-dihydroxy-2-butanone 4-phosphate -> 6,7-Dimethyl-8-(1-D-ribityl)lumazine + 2 H2O + phosphate  (cytosol)
   Genes: 1116022.3.771_8.peg

3. riboflavin synthase, EC 2.5.1.9
   2 6,7-Dimethyl-8-(1-D-ribityl)lumazine -> 4-(1-D-Ribitylamino)-5-aminouracil + Riboflavin  (cytosol)
   Genes: 1116022.3.2264_10.peg

4. Riboflavin Kinase, EC 2.7.1.26
   ATP + Riboflavin -> ADP + FMN + H+  (cytosol)
   Genes: 1116022.3.381_17_19.peg

5. Acid Phosphatase (FMN), EC 3.1.3.2
   FMN + H2O -> phosphate + Riboflavin  (cytosol)
   Genes: WP_001399521.1 or WP_000114234.1

6. FMN Adenylyltransferase, EC 2.7.7.2
   ATP + FMN + H+ -> FAD + Diphosphate  (cytosol)
   Genes: 1116022.3.381_17_19.peg

7. FMN reductase, EC 1.5.1.29
   FMN + H+ + NADH -> Reduced FMN + NAD+  (cytosol)
   Genes: WP_001028095.1 or EC2860650_RS07065

8. diaminohydroxyphosphoribosylaminopryrimidine deaminase (25drapp), EC 3.5.4.26
   2,5-Diamino-6-(ribosylamino)-4-(3H)-pyrimidinone 5-phosphate + H2O + H+ -> 5-Amino-6-(5-phosphoribosylamino)uracil + Ammonium  (cytosol)
   Genes: 1116022.3.770_2_5.peg

9. 5-amino-6-(5-phosphoribosylamino)uracil reductase, EC 1.1.1.193
   5-Amino-6-(5-phosphoribosylamino)uracil + H+ + NADPH -> 5-Amino-6-(5-phosphoribitylamino)uracil + NADP+  (cytosol)
   Genes: 1116022.3.770_2_5.peg

10. pyrimidine phosphatase, EC 3.1.3.-
   5-Amino-6-(5-phosphoribitylamino)uracil + H2O -> 4-(1-D-Ribitylamino)-5-aminouracil + phosphate  (cytosol)

11. Ferroxidase, EC 1.16.3.1
   4 Fe2+ + 4 H+ + O2 -> 4 Fe3+ + 2 H2O  (cytosol)
   Genes: EC2860650_RS06200

12. GTP cyclohydrolase II, EC 3.5.4.25
   GTP + 3 H2O -> 2,5-Diamino-6-hydroxy-4-(5-phosphoribosylamino)-pyrimidine + Formate + 2 H+ + Diphosphate  (cytosol)
   Genes: 1116022.3.1815.peg

13. diaminohydroxyphosphoribosylaminopyrimidine deaminase, EC 3.5.4.26
   2,5-Diamino-6-hydroxy-4-(5-phosphoribosylamino)-pyrimidine + H2O + H+ -> 5-Amino-6-(5-phosphoribosylamino)uracil + Ammonium  (cytosol)
   Genes: (EC2860650_RS03880 and EC2860650_RS03880) or (EC2860650_RS17720 or WP_001363801.1)

14. GTP diphosphokinase, EC 2.7.6.5
   ATP + GTP -> AMP + Guanosine 3-diphosphate 5-triphosphate + H+  (cytosol)
   Genes: EC2860650_RS17140 or EC2860650_RS22030 or WP_000226815.1

15. 5-Nucleotidase (dTMP), EC 3.1.3.35, 3.1.3.5, 3.1.3.89
   H2O + NMN -> phosphate + N-Ribosylnicotinamide  (cytosol)
   Genes: EC2860650_RS04230 or EC2860650_RS24350